Sulfur metabolism in Arabidopsis thaliana
Subsystem of Model Exported from COBRA Toolbox (emilpaulitz/PCM), a genome-scale metabolic model of Arabidopsis thaliana. It holds 7 reactions and 6 genes.

reaction | equation | compartment | EC | gene rule | PMID
O3-acetyl-L-serine:hydrogen-sulfide 2-amino-2-carboxyethyltransferase; | Hydrosulfide + O-Acetyl-L-serine → Acetate + Cysteine | chloroplast | 2.5.1.47 | HYC85_019836 or lcl_JACBKZ010000009.1_prot_KAF5942194.1_794 | -
sulfite:oxygen oxidoreductase | H2O, water + O2, oxygen + Sulfite → Hydrogen peroxide + Sulfate | chloroplast | 1.8.3.1 | - | -
3'-phospho-5'-adenylyl sulfate 3'-phosphohydrolase | H2O, water + 3'-Phosphoadenylyl sulfate → Orthophosphate + 4 H+, proton + Adenosine 5-phosphosulfate | chloroplast | 3.1.3.7 | - | -
ATP:adenylylsulfate 3'-phosphotransferase | Adenosine 5-triphosphate + 3 H+, proton + Adenosine 5-phosphosulfate → Adenosine 5-diphosphate + 3'-Phosphoadenylyl sulfate | chloroplast | 2.7.1.25 | APK [At2g14750] or APK4 [At5g67520] or AKN2 [At4g39940] | -
O4-succinyl-L-homoserine:hydrogen sulfide S-(3-amino-3-carboxypropyl)transferase; | H+, proton + Hydrosulfide + O-Succinyl-L-homoserine → Homocysteine + Succinate | chloroplast | 2.5.1.48 | - | -
succinyl-CoA:L-homoserine O-succinyltransferase | H+, proton + Homoserine + Succinyl-CoA ⇌ Coenzyme A + O-Succinyl-L-homoserine | chloroplast | 2.3.1.46 | unknown gene | -
adenylylsulfate sulfohydrolase | H2O, water + Adenosine 5-phosphosulfate → Adenosine 5-monophosphate + Sulfate + 2 H+, proton | chloroplast | 3.6.2.1 | HIT3 [At3g56490] | -